Lactobacillus curvatus strain FLEC03 (Tjmoutinho/Lactobacillus): Ubiquinone and other terpenoid-quinone biosynthesis
Organism: Latilactobacillus curvatus
6 reactions.
The model file names no subsystems; reactions are grouped by the subsystem or pathway that their identifiers have in BiGG, VMH, KEGG or MetaCyc, so a group may be only a fragment of its pathway.

1. all-trans-octaprenyl-diphosphate:4-hydroxybenzoate 3-octaprenyltransferase (rxn03893_c), EC 2.5.1.-, 2.5.1.39
   4-Hydroxybenzoate + Farnesylfarnesylgeraniol => PPi + H+ + 3-Octaprenyl-4-hydroxybenzoate  (cytosol)

2. 3-octaprenyl-4-hydroxybenzoate carboxy-lyase (rxn03393_c), EC 4.1.1.-
   H+ + 3-Octaprenyl-4-hydroxybenzoate => CO2 + 2-Octaprenylphenol  (cytosol)

3. rxn03397_c, EC 2.1.1.201
   S-Adenosyl-L-methionine + 2-Octaprenyl-6-methoxy-1,4-benzoquinone => S-Adenosyl-homocysteine + H+ + 2-Octaprenyl-3-methyl-6-methoxy-1,4-benzoquinone  (cytosol)

4. 2-Octaprenyl-3-methyl-6-methoxy-1,4-benzoquinone ,NADPH2:oxygen oxidoreductase (rxn04139_c), EC 1.14.13.-
   NADPH + O2 + H+ + 2-Octaprenyl-3-methyl-6-methoxy-1,4-benzoquinone => H2O + NADP + 2-Octaprenyl-3-methyl-5-hydroxy-6-methoxy-1,4-benzoquinone  (cytosol)

5. 3-demethylubiquinone-9 3-o-methyltransferase (rxn11946_c), EC 2.1.1.64
   S-Adenosyl-L-methionine + 2-Octaprenyl-3-methyl-5-hydroxy-6-methoxy-1,4-benzoquinone => S-Adenosyl-homocysteine + H+ + Ubiquinone-8  (cytosol)

6. S-adenosyl-L-methionine:3-(all-trans-octaprenyl)benzene-1,2-diol 2-O-methyltransferase (rxn03395_c), EC 2.1.1.222
   S-Adenosyl-L-methionine + 2-Octaprenyl-6-hydroxyphenol => S-Adenosyl-homocysteine + H+ + 2-Octaprenyl-6-methoxyphenol  (cytosol)